Path2Models BMID000000141388: Glycine, serine and threonine metabolism
Organism: Achromobacter xylosoxidans (strain A8)
43 reactions and 92 genes.
The model assigns no subsystems; reactions are grouped by the KEGG pathway of their KEGG reaction, so a group may be only a fragment of its pathway. Arrows are two-way because the pipeline did not curate directions.

- H2O + ectoine zwitterion <=> N(4)-acetyl-L-2,4-diaminobutyric acid zwitterion in the intracellular. Ectoine hydro-lyase (EC 4.2.1.108), encoded by AXYL_00024 or AXYL_02146 or MetaCyc_GJUB_24_MONOMER or MetaCyc_GJUB_2146_MONOMER.
- H(+) + CoA + N(4)-acetyl-L-2,4-diaminobutyric acid zwitterion <=> acetyl-CoA(4-) + L-2,4-diazaniumylbutyrate in the intracellular. L-2,4-diaminobutyrate acetyltransferase (EC 2.3.1.178), encoded by AXYL_02144 or MetaCyc_GJUB_2144_MONOMER.
- 2-oxoglutarate + L-2,4-diazaniumylbutyrate <=> L-aspartate 4-semialdehyde + L-glutamate in the intracellular. L-2,4-diaminobutyrate:2-oxoglutarate 4-aminotransferase (EC 2.6.1.-, 2.6.1.76), encoded by AXYL_02145 or MetaCyc_GJUB_2145_MONOMER.
- H(+) + 4-phosphonato-L-aspartic acid(2-) + NADPH <=> L-aspartate 4-semialdehyde + NADP(+) + phosphate in the intracellular. L-Aspartate-4-semialdehyde:NADP+ oxidoreductase (phosphorylating) (EC 1.2.1.11), encoded by AXYL_02237 or MetaCyc_GJUB_2237_MONOMER.
- H(+) + NADH(2-) + L-aspartate 4-semialdehyde <=> L-homoserine zwitterion + NAD(+) in the intracellular. L-Homoserine:NAD+ oxidoreductase (EC 1.1.1.3), encoded by AXYL_01901.
- H(+) + O-phosphonato-L-homoserine(2-) + ADP <=> ATP + L-homoserine zwitterion in the intracellular. ATP:L-homoserine O-phosphotransferase (EC 2.7.1.39), encoded by AXYL_02212 or MetaCyc_GJUB_2212_MONOMER.
- H(+) + L-aspartate 4-semialdehyde + NADPH <=> L-homoserine zwitterion + NADP(+) in the intracellular. L-homoserine:NADP+ oxidoreductase (EC 1.1.1.3), encoded by AXYL_01901 or MetaCyc_GJUB_1901_MONOMER.
- H(+) + 3-hydroxypyruvate + NADPH <=> D-glycerate + NADP(+) in the intracellular. D-Glycerate:NADP+ 2-oxidoreductase (EC 1.1.1.79, 1.1.1.81, 1.1.1.92), encoded by AXYL_00754 or AXYL_01281.
- H(+) + 3-phospho-D-glycerate + ADP <=> D-glycerate + ATP in the intracellular. ATP:(R)-glycerate 3-phosphotransferase (EC 2.7.1.31), encoded by AXYL_00871 or AXYL_06630 or MetaCyc_GJUB_6884_MONOMER or MetaCyc_GJUB_871_MONOMER.
- H(+) + NADH(2-) + 3-hydroxypyruvate <=> D-glycerate + NAD(+) in the intracellular. D-Glycerate:NAD+ 2-oxidoreductase (EC 1.1.1.26, 1.1.1.29, 1.1.1.79, 1.1.1.81), encoded by AXYL_00754 or AXYL_01281.
- H(+) + 2-phospho-D-glycerate + ADP <=> D-glycerate + ATP in the intracellular. ATP:(R)-glycerate 2-phosphotransferase (EC 2.7.1.165, 2.7.1.31), encoded by MetaCyc_GJUB_871_MONOMER.
- H(+) + NADH(2-) + 3-phospho-hydroxypyruvate <=> 3-phospho-D-glycerate + NAD(+) in the intracellular. 3-Phospho-D-glycerate:NAD+ 2-oxidoreductase (EC 1.1.1.95), encoded by AXYL_00491 or AXYL_04203 or MetaCyc_GJUB_471_MONOMER or MetaCyc_GJUB_491_MONOMER.
- 3-phospho-D-glycerate <=> 2-phospho-D-glycerate in the intracellular. 2-Phospho-D-glycerate 2,3-phosphomutase (EC 5.4.2.1, 5.4.2.4), encoded by AXYL_04990 or AXYL_06070 or MetaCyc_GJUB_4990_MONOMER or MetaCyc_GJUB_6070_MONOMER.
- H(+) + NADH(2-) + lipoylprotein <=> dihydrolipoylprotein + NAD(+) in the intracellular. dihydrolipoylprotein:NAD+ oxidoreductase (EC 1.8.1.4), encoded by AXYL_01647 or AXYL_02632 or AXYL_02723 or AXYL_03404 or AXYL_04890 or AXYL_05935.
- NH4(+) + dihydrolipoylprotein + (6R)-5,10-methylenetetrahydrofolate <=> (6S)-5,6,7,8-tetrahydrofolate + S(8)-aminomethyldihydrolipoylprotein in the intracellular. S-aminomethyldihydrolipoylprotein:(6S)-tetrahydrofolate aminomethyltransferase (ammonia-forming) (EC 2.1.2.10), encoded by AXYL_05636 or AXYL_00671 or AXYL_05760.
- CO(2) + S(8)-aminomethyldihydrolipoylprotein <=> glycine + lipoylprotein in the intracellular. glycine:lipoylprotein oxidoreductase (decarboxylating and acceptor-aminomethylating) (EC 1.4.4.2), encoded by AXYL_05634.
- L-serine + glyoxylate <=> glycine + 3-hydroxypyruvate in the intracellular. L-Serine:glyoxylate aminotransferase (EC 2.6.1.45), encoded by AXYL_03575 or AXYL_00671 or AXYL_05760 or MetaCyc_GJUB_3575_MONOMER.
- glycine + acetaldehyde <=> L-allothreonine zwitterion in the intracellular. L-Allothreonine acetaldehyde-lyase (EC 4.1.2.48, 4.1.2.49, 4.1.2.5), encoded by AXYL_00035 or AXYL_01582 or MetaCyc_GJUB_35_MONOMER.
- H2O + sarcosine + dioxygen <=> hydrogen peroxide + glycine + formaldehyde in the intracellular. sarcosine:oxygen oxidoreductase (demethylating) (EC 1.5.3.1), encoded by AXYL_04691.
- H2O + Electron-transferring flavoprotein + sarcosine <=> a reduced electron-transfer flavoprotein + glycine + formaldehyde in the intracellular. sarcosine:electron-transfer flavoprotein oxidoreductase (demethylating) (EC 1.5.8.3), encoded by AXYL_04691.
- (6R)-5,10-methylenetetrahydrofolate + H2O + glycine <=> L-serine + (6S)-5,6,7,8-tetrahydrofolate in the intracellular. 5,10-Methylenetetrahydrofolate:glycine hydroxymethyltransferase (EC 2.1.2.1), encoded by AXYL_00671 or AXYL_05760 or AXYL_05636 or MetaCyc_GJUB_671_MONOMER or MetaCyc_GJUB_5760_MONOMER.
- pyruvate + L-serine <=> L-alanine zwitterion + 3-hydroxypyruvate in the intracellular. L-Serine:pyruvate aminotransferase (EC 2.6.1.51), encoded by AXYL_03575.
- H2O + O-phospho-L-serine <=> L-serine + phosphate in the intracellular. O-phospho-L-serine phosphohydrolase (EC 3.1.3.2, 3.1.3.26, 3.1.3.3, 3.1.3.8), encoded by AXYL_01474 or AXYL_03393 or MetaCyc_GJUB_1474_MONOMER or MetaCyc_GJUB_3393_MONOMER.
- NH4(+) + pyruvate <=> L-serine in the intracellular. L-serine ammonia-lyase (EC 4.2.1.13, 4.3.1.15, 4.3.1.17, 4.3.1.19), encoded by AXYL_01809 or AXYL_00010 or AXYL_00987 or AXYL_01246 or AXYL_03080 or AXYL_06123 or MetaCyc_GJUB_1809_MONOMER.
- H(+) + CMP + 3-sn-phosphatidyl-L-serine <=> a CDP-diacylglycerol + L-serine in the intracellular. CDP-diacylglycerol:L-serine 3-phosphatidyltransferase (EC 2.7.8.8), encoded by AXYL_01241 or MetaCyc_GJUB_1241_MONOMER.
- H2O + D-glyceraldehyde 3-phosphate + L-tryptophan zwitterion <=> L-serine + (1S,2R)-1-C-(indol-3-yl)glycerol 3-phosphate(2-) in the intracellular. L-serine hydro-lyase [adding 1-C-(indol-3-yl)glycerol 3-phosphate; L-tryptophan and glyceraldehyde-3-phosphate-forming] (EC 4.2.1.20), encoded by AXYL_01526 or AXYL_01527 or AXYL_05438 or AXYL_05439 or MetaCyc_GJUB_1526_MONOMER or MetaCyc_GJUB_1527_MONOMER or MetaCyc_GJUB_5438_MONOMER or MetaCyc_GJUB_5439_MONOMER.
- glycine + acetaldehyde <=> L-threonine zwitterion in the intracellular. L-threonine acetaldehyde-lyase (glycine-forming) (EC 4.1.2.48, 4.1.2.5), encoded by AXYL_00035 or AXYL_01582 or MetaCyc_GJUB_1582_MONOMER.
- NH4(+) + 2-oxobutanoate <=> L-threonine zwitterion in the intracellular. L-threonine ammonia-lyase (2-oxobutanoate-forming) (EC 4.3.1.19), encoded by AXYL_00010 or AXYL_00987 or AXYL_01246 or AXYL_03080 or AXYL_06123 or MetaCyc_GJUB_1246_MONOMER or MetaCyc_GJUB_3080_MONOMER or MetaCyc_GJUB_6123_MONOMER.
- O-phosphonato-L-homoserine(2-) + H2O <=> L-threonine zwitterion + phosphate in the intracellular. O-phospho-L-homoserine phosphate-lyase (adding water;L-threonine-forming) (EC 4.2.3.1, 4.2.99.2), encoded by AXYL_01561 or AXYL_01902 or MetaCyc_GJUB_1902_MONOMER.
- 2 H(+) + NADH(2-) + L-2-amino-3-oxobutanoate <=> L-threonine zwitterion + NAD(+) in the intracellular. L-threonine:NAD+ oxidoreductase (EC 1.1.1.103), no gene assigned.
- H(+) + NADH(2-) + betaine aldehyde <=> NAD(+) + choline in the intracellular. R08557 (EC 1.1.1.-, 1.1.1.1, 1.1.99.1), encoded by AXYL_03571 or AXYL_03853.
- choline + an oxidized electron acceptor <=> AH2 + betaine aldehyde in the intracellular. choline:acceptor 1-oxidoreductase (EC 1.1.99.1), encoded by AXYL_03571 or AXYL_03853.
- H(+) + betaine aldehyde + NADPH <=> NADP(+) + choline in the intracellular. R08558 (EC 1.1.1.-, 1.1.1.1), encoded by AXYL_03571 or AXYL_03853.
- 2-oxoglutarate + glycine <=> glyoxylate + L-glutamate in the intracellular. Glycine:2-oxoglutarate aminotransferase (EC 2.6.1.4, 2.6.1.44), encoded by AXYL_03575.
- 2-oxoglutarate + O-phospho-L-serine <=> 3-phospho-hydroxypyruvate + L-glutamate in the intracellular. 3-Phosphoserine:2-oxoglutarate aminotransferase (EC 2.6.1.52), encoded by AXYL_01711 or AXYL_05762 or MetaCyc_GJUB_1711_MONOMER or MetaCyc_GJUB_5762_MONOMER.
- H2O + 2 ferricytochrome c + glycine <=> 2 H(+) + NH4(+) + 2 ferrocytochrome c + glyoxylate in the intracellular. Glycine:ferricytochrome-c oxidoreductase (deaminating) (EC 1.4.2.1), encoded by AXYL_03575.
- H2O + glycine + dioxygen <=> NH4(+) + hydrogen peroxide + glyoxylate in the intracellular. glycine:oxygen oxidoreductase (deaminating) (EC 1.4.3.19, 1.4.3.3), encoded by AXYL_03575.
- NH4(+) + pyruvate <=> D-serine zwitterion in the intracellular. D-serine ammonia-lyase (EC 4.3.1.18), encoded by AXYL_01214 or AXYL_01340 or MetaCyc_GJUB_1214_MONOMER or MetaCyc_GJUB_4873_MONOMER or MetaCyc_GJUB_1340_MONOMER.
- NH4(+) + hydrogen peroxide + methylglyoxal <=> ammonioacetone + H2O + dioxygen in the intracellular. aminoacetone:oxygen oxidoreductase(deaminating) (EC 1.4.3.21, 1.4.3.4), no gene assigned.
- 2-oxoglutarate + ectoine zwitterion + dioxygen <=> 5-hydroxyectoine + CO(2) + succinate(2-) in the intracellular. R08050 (EC 1.14.11.-), encoded by AXYL_02147.
- H2O + L-cystathionine dizwitterion <=> NH4(+) + 2-oxobutanoate + L-cysteine zwitterion in the intracellular. L-cystathionine cysteine-lyase (deaminating; 2-oxobutanoate-forming) (EC 4.4.1.1), encoded by MetaCyc_GJUB_1957_MONOMER.
- ATP + L-aspartate(1-) <=> 4-phosphonato-L-aspartic acid(2-) + ADP in the intracellular. ATP:L-aspartate 4-phosphotransferase (EC 2.7.2.4), encoded by AXYL_04536 or MetaCyc_GJUB_4536_MONOMER.
- homocysteine zwitterion + betaine <=> N,N-dimethylglycine zwitterion + L-methionine zwitterion in the intracellular. Trimethylaminoacetate:L-homosysteine S-methyltransferase (EC 2.1.1.5), encoded by AXYL_00509 or AXYL_01872 or AXYL_02546.

Genes: AXYL_04990, AXYL_06070, MetaCyc_GJUB_4990_MONOMER, MetaCyc_GJUB_6070_MONOMER, AXYL_02147, AXYL_00024, AXYL_02146, MetaCyc_GJUB_24_MONOMER, MetaCyc_GJUB_2146_MONOMER, AXYL_02144, MetaCyc_GJUB_2144_MONOMER, AXYL_02145, MetaCyc_GJUB_2145_MONOMER, AXYL_03571, AXYL_03853, AXYL_00871, AXYL_06630, MetaCyc_GJUB_6884_MONOMER, MetaCyc_GJUB_871_MONOMER, AXYL_03575, AXYL_00671, AXYL_05760, MetaCyc_GJUB_3575_MONOMER, AXYL_00491, AXYL_04203, MetaCyc_GJUB_471_MONOMER, MetaCyc_GJUB_491_MONOMER, AXYL_00035, AXYL_01582, MetaCyc_GJUB_35_MONOMER, AXYL_04536, MetaCyc_GJUB_4536_MONOMER, AXYL_01711, AXYL_05762, MetaCyc_GJUB_1711_MONOMER, MetaCyc_GJUB_5762_MONOMER, AXYL_04691, AXYL_01474, AXYL_03393, MetaCyc_GJUB_1474_MONOMER, MetaCyc_GJUB_3393_MONOMER, AXYL_05636, MetaCyc_GJUB_671_MONOMER, MetaCyc_GJUB_5760_MONOMER, AXYL_00010, AXYL_00987, AXYL_01246, AXYL_03080, AXYL_06123, MetaCyc_GJUB_1246_MONOMER, MetaCyc_GJUB_3080_MONOMER, MetaCyc_GJUB_6123_MONOMER, MetaCyc_GJUB_1582_MONOMER, AXYL_01561, AXYL_01902, MetaCyc_GJUB_1902_MONOMER, AXYL_02237, MetaCyc_GJUB_2237_MONOMER, AXYL_01809, MetaCyc_GJUB_1809_MONOMER, AXYL_02212, MetaCyc_GJUB_2212_MONOMER, AXYL_05634, AXYL_01901, MetaCyc_GJUB_1901_MONOMER, AXYL_01214, AXYL_01340, MetaCyc_GJUB_1214_MONOMER, MetaCyc_GJUB_4873_MONOMER, MetaCyc_GJUB_1340_MONOMER, AXYL_00754, AXYL_01281, AXYL_01647, AXYL_02632, AXYL_02723, AXYL_03404, AXYL_04890, AXYL_05935, AXYL_01241, MetaCyc_GJUB_1241_MONOMER, AXYL_01526, AXYL_01527, AXYL_05438, AXYL_05439, MetaCyc_GJUB_1526_MONOMER, MetaCyc_GJUB_1527_MONOMER, MetaCyc_GJUB_5438_MONOMER, MetaCyc_GJUB_5439_MONOMER, AXYL_00509, AXYL_01872, AXYL_02546, MetaCyc_GJUB_1957_MONOMER